Pentose and glucuronate interconversions in an organism or community that the file does not name
Subsystem of P2_F2 (Mvgnu/glyclact), a genome-scale metabolic model of an organism or community that the file does not name. It holds 5 reactions and 3 genes.
The model file names no subsystems; reactions are grouped by the subsystem or pathway that their identifiers have in BiGG, VMH, KEGG or MetaCyc, so a group may be only a fragment of its pathway.

1. D-arabinitol transport in via proton symporter
   D-Arabitol [extracellular space] + H+ [extracellular space] => D-Arabitol [cytosol] + H+ [cytosol]
   Genes: GBIGEBHN_01653
   MetaNetX MNXR95189

2. D-arabitol dehydrogenase, EC 1.1.1.11
   D-Arabitol + NAD+ <=> H+ + NADH + D-Xylulose  (cytosol)
   Rhea 17921, 17922; KEGG R05604; MetaNetX MNXR95188

3. Ribitol transport in via proton symporter
   H+ [extracellular space] + Ribitol [extracellular space] => H+ [cytosol] + Ribitol [cytosol]
   Genes: GBIGEBHN_01653
   MetaNetX MNXR104121

4. Ribitol dehydrogenase, EC 1.1.1.56
   NAD+ + Ribitol <=> H+ + NADH + D-Ribulose  (cytosol)
   Genes: GBIGEBHN_00936
   Rhea 20053, 20054; KEGG R01895; MetaNetX MNXR103437

5. D-ribulokinase (D-ribulose), EC 2.7.1.16, 2.7.1.47
   ATP + D-Ribulose => ADP + H+ + D-Ribulose 5-phosphate  (cytosol)
   Genes: GBIGEBHN_01757
   Rhea 17601, 17602; KEGG R01526; MetaNetX MNXR103432

Genes: GBIGEBHN_01653, GBIGEBHN_01757, GBIGEBHN_00936